phosphopantothenate biosynthesis I in an organism or community that the file does not name
Subsystem of L_lactis_310 (DriesClose/Validation-PaRMMoSaHN), a genome-scale metabolic model of an organism or community that the file does not name. It holds 4 reactions and 2 genes.

reaction | equation | compartment | EC | gene rule | PMID
(R)-Pantoate:NADP+ 2-oxidoreductase | NADP + Pantoate <=> H+ + NADPH + 2-Dehydropantoate | cytosol | 1.1.1.169 | MAHDIM_07535 | -
ATP:pantothenate 4'-phosphotransferase | ATP + Pantetheine => H+ + ADP + Phosphopantetheine | cytosol | 2.7.1.33 | MAHDIM_07860 | -
ATP:pantothenate 4'-phosphotransferase | ATP + N-Pantothenoylcysteine => H+ + ADP + (R)-4'-Phosphopantothenoyl-L-cysteine | cytosol | 2.7.1.33 | MAHDIM_07860 | -
ATP:pantothenate 4'-phosphotransferase | ATP + PAN => H+ + ADP + 4-phosphopantothenate | cytosol | 2.7.1.33 | MAHDIM_07860 | -

Genes: MAHDIM_07535, MAHDIM_07860